Pathway: Biosynthesis of nucleotide sugars - Cronobacter sakazakii ATCC 29544
KEGG pathway csj01250
Organism: Cronobacter sakazakii ATCC 29544 (Prokaryotes > Bacteria > Enterobacteria > Cronobacter)
Derived from the reference map by orthology, which does not show that the pathway is active here.
Class: Pathway map

## UDP-MurNAc biosynthesis, Fru-6P => UDP-MurNAc (module M00995, complete in this genome)
Step 1: D-Fructose 6-phosphate => D-Glucosamine 6-phosphate. L-Glutamine + D-Fructose 6-phosphate <=> L-Glutamate + D-Glucosamine 6-phosphate (R00768, EC 2.6.1.16). Catalysed by glutamine---fructose-6-phosphate transaminase (isomerizing): CSK29544_00936.
Step 2: D-Glucosamine 6-phosphate => alpha-D-Glucosamine 1-phosphate. alpha-D-Glucosamine 1-phosphate <=> D-Glucosamine 6-phosphate (R02060, EC 5.4.2.10). Catalysed by phosphoglucosamine mutase: CSK29544_00543.
Step 3: alpha-D-Glucosamine 1-phosphate => N-Acetyl-alpha-D-glucosamine 1-phosphate. Acetyl-CoA + alpha-D-Glucosamine 1-phosphate <=> CoA + N-Acetyl-alpha-D-glucosamine 1-phosphate (R05332, EC 2.3.1.157). Catalysed by bifunctional UDP-N-acetylglucosamine pyrophosphorylase / glucosamine-1-phosphate N-acetyltransferase: CSK29544_00937.
Step 4: N-Acetyl-alpha-D-glucosamine 1-phosphate => UDP-N-acetyl-alpha-D-glucosamine. UTP + N-Acetyl-alpha-D-glucosamine 1-phosphate <=> Diphosphate + UDP-N-acetyl-alpha-D-glucosamine (R00416, EC 2.7.7.23). Catalysed by bifunctional UDP-N-acetylglucosamine pyrophosphorylase / glucosamine-1-phosphate N-acetyltransferase: CSK29544_00937.
Step 5: UDP-N-acetyl-alpha-D-glucosamine => UDP-N-acetyl-3-(1-carboxyvinyl)-D-glucosamine. Phosphoenolpyruvate + UDP-N-acetyl-alpha-D-glucosamine <=> UDP-N-acetyl-3-(1-carboxyvinyl)-D-glucosamine + Orthophosphate (R00660, EC 2.5.1.7). Catalysed by UDP-N-acetylglucosamine 1-carboxyvinyltransferase: CSK29544_00558.
Step 6: UDP-N-acetyl-3-(1-carboxyvinyl)-D-glucosamine => UDP-N-acetylmuramate. UDP-N-acetylmuramate + NAD+ <=> UDP-N-acetyl-3-(1-carboxyvinyl)-D-glucosamine + NADH + H+ (R03191, EC 1.3.1.98). Catalysed by UDP-N-acetylmuramate dehydrogenase: CSK29544_00670. Alternatively: UDP-N-acetylmuramate + NADP+ <=> UDP-N-acetyl-3-(1-carboxyvinyl)-D-glucosamine + NADPH + H+ (R03192, EC 1.3.1.98). Catalysed by UDP-N-acetylmuramate dehydrogenase: CSK29544_00670.

## ADP-LDmanHep biosynthesis, sedoheptulose-7P => ADP-LDmanHep (module M00064, complete in this genome)
Step 1: Sedoheptulose 7-phosphate <=> D-glycero-beta-D-manno-Heptose 7-phosphate (R05645, EC 5.3.1.28). Catalysed by D-sedoheptulose 7-phosphate isomerase: CSK29544_00053.
Step 2: D-glycero-beta-D-manno-Heptose 7-phosphate => D-glycero-beta-D-manno-Heptose 1,7-bisphosphate. ATP + D-glycero-beta-D-manno-Heptose 7-phosphate <=> ADP + D-glycero-beta-D-manno-Heptose 1,7-bisphosphate (R05646, EC 2.7.1.167). Catalysed by D-beta-D-heptose 7-phosphate kinase / D-beta-D-heptose 1-phosphate adenosyltransferase: CSK29544_01628.
Step 3: D-glycero-beta-D-manno-Heptose 1,7-bisphosphate => D-glycero-beta-D-manno-Heptose 1-phosphate. D-glycero-beta-D-manno-Heptose 1,7-bisphosphate + H2O <=> D-glycero-beta-D-manno-Heptose 1-phosphate + Orthophosphate (R05647, EC 3.1.3.82). Catalysed by D-glycero-D-manno-heptose 1,7-bisphosphate phosphatase: CSK29544_00066.
Step 4: D-glycero-beta-D-manno-Heptose 1-phosphate => ADP-D-glycero-beta-D-manno-heptose. ATP + D-glycero-beta-D-manno-Heptose 1-phosphate <=> Diphosphate + ADP-D-glycero-beta-D-manno-heptose (R05644, EC 2.7.7.70). Catalysed by D-beta-D-heptose 7-phosphate kinase / D-beta-D-heptose 1-phosphate adenosyltransferase: CSK29544_01628.
Step 5: ADP-D-glycero-beta-D-manno-heptose <=> ADP-L-glycero-beta-D-manno-heptose (R05176, EC 5.1.3.20). Catalysed by ADP-L-glycero-D-manno-heptose 6-epimerase: CSK29544_01034.

## CMP-KDO biosynthesis, ribulose-5P => CMP-KDO (module M00063, complete in this genome)
Step 1: D-Ribulose 5-phosphate => D-Arabinose 5-phosphate. D-Arabinose 5-phosphate <=> D-Ribulose 5-phosphate (R01530, EC 5.3.1.13). Catalysed by arabinose-5-phosphate isomerase: CSK29544_00566.
Step 2: D-Arabinose 5-phosphate => 3-Deoxy-D-manno-octulosonate 8-phosphate. 3-Deoxy-D-manno-octulosonate 8-phosphate + Orthophosphate <=> Phosphoenolpyruvate + D-Arabinose 5-phosphate + H2O (R03254, EC 2.5.1.55). Catalysed by 2-dehydro-3-deoxyphosphooctonate aldolase (KDO 8-P synthase): CSK29544_02804.
Step 3: 3-Deoxy-D-manno-octulosonate 8-phosphate => 3-Deoxy-D-manno-octulosonate. 3-Deoxy-D-manno-octulosonate 8-phosphate + H2O <=> 3-Deoxy-D-manno-octulosonate + Orthophosphate (R03350, EC 3.1.3.45). Catalysed by 3-deoxy-D-manno-octulosonate 8-phosphate phosphatase (KDO 8-P phosphatase): CSK29544_00567.
Step 4: 3-Deoxy-D-manno-octulosonate => CMP-3-deoxy-D-manno-octulosonate. CTP + 3-Deoxy-D-manno-octulosonate <=> Diphosphate + CMP-3-deoxy-D-manno-octulosonate (R03351, EC 2.7.7.38). Catalysed by 3-deoxy-manno-octulosonate cytidylyltransferase (CMP-KDO synthetase): CSK29544_03734.

## dTDP-D-Fuc4NAc biosynthesis, Glc-1P => dTDP-D-Fuc4NAc (module M01025, complete in this genome)
Step 1: D-Glucose 1-phosphate => dTDP-glucose. dTTP + D-Glucose 1-phosphate <=> Diphosphate + dTDP-glucose (R02328, EC 2.7.7.24). Catalysed by glucose-1-phosphate thymidylyltransferase: CSK29544_02498.
Step 2: dTDP-glucose => dTDP-4-oxo-6-deoxy-D-glucose. dTDP-glucose <=> dTDP-4-oxo-6-deoxy-D-glucose + H2O (R06513, EC 4.2.1.46). Catalysed by dTDP-glucose 4,6-dehydratase: CSK29544_02497.
Step 3: dTDP-4-oxo-6-deoxy-D-glucose => dTDP-4-amino-4,6-dideoxy-D-galactose. dTDP-4-amino-4,6-dideoxy-D-galactose + 2-Oxoglutarate <=> dTDP-4-oxo-6-deoxy-D-glucose + L-Glutamate (R04438, EC 2.6.1.59). Catalysed by dTDP-4-amino-4,6-dideoxygalactose transaminase: CSK29544_00727.
Step 4: dTDP-4-amino-4,6-dideoxy-D-galactose => dTDP-4-acetamido-4,6-dideoxy-alpha-D-galactose. Acetyl-CoA + dTDP-4-amino-4,6-dideoxy-D-galactose <=> CoA + dTDP-4-acetamido-4,6-dideoxy-alpha-D-galactose (R10142, EC 2.3.1.210). Catalysed by dTDP-4-amino-4,6-dideoxy-D-galactose acyltransferase: CSK29544_00728.

## UDP-Glc biosynthesis, Glc => UDP-Glc (module M00549, complete in this genome)
Step 1: alpha-D-Glucose => alpha-D-Glucose 6-phosphate. ATP + alpha-D-Glucose <=> ADP + alpha-D-Glucose 6-phosphate (R01786, EC 2.7.1.2). Catalysed by glucokinase: CSK29544_02058.
Step 2: alpha-D-Glucose 6-phosphate => D-Glucose 1-phosphate. D-Glucose 1-phosphate <=> alpha-D-Glucose 6-phosphate (R00959, EC 5.4.2.2). Catalysed by phosphoglucomutase: CSK29544_03944.
Step 3: D-Glucose 1-phosphate => UDP-glucose. UTP + D-Glucose 1-phosphate <=> Diphosphate + UDP-glucose (R00289, EC 2.7.7.9). Catalysed by UTP--glucose-1-phosphate uridylyltransferase: CSK29544_02496, CSK29544_02832.

## GDP-Man biosynthesis, Fru-6P => GDP-Man (module M01000, complete in this genome)
Step 1: D-Fructose 6-phosphate <=> D-Mannose 6-phosphate. D-Mannose 6-phosphate <=> D-Fructose 6-phosphate (R00772, EC 5.3.1.8). Catalysed by mannose-6-phosphate isomerase: CSK29544_02935, CSK29544_03247.
Step 2: D-Mannose 6-phosphate <=> D-Mannose 1-phosphate (R01818, EC 5.4.2.8). Catalysed by phosphomannomutase: CSK29544_02489.
Step 3: D-Mannose 1-phosphate => GDP-mannose. GTP + D-Mannose 1-phosphate <=> Diphosphate + GDP-mannose (R00885, EC 2.7.7.13). Catalysed by mannose-1-phosphate guanylyltransferase: CSK29544_02488.

## UDP-Gal biosynthesis, Gal => UDP-Gal (module M00554, complete in this genome)
Step 1: alpha-D-Galactose => alpha-D-Galactose 1-phosphate. ATP + alpha-D-Galactose <=> ADP + alpha-D-Galactose 1-phosphate (R01092, EC 2.7.1.6). Catalysed by galactokinase: CSK29544_03890.
Step 2: alpha-D-Galactose 1-phosphate => UDP-alpha-D-galactose. UDP-glucose + alpha-D-Galactose 1-phosphate <=> D-Glucose 1-phosphate + UDP-alpha-D-galactose (R00955, EC 2.7.7.12). Catalysed by UDPglucose--hexose-1-phosphate uridylyltransferase: CSK29544_03889.

## GDP-L-Fuc biosynthesis, GDP-Man => GDP-L-Fuc (module M01016, complete in this genome)
Step 1: GDP-mannose => GDP-4-dehydro-6-deoxy-D-mannose. GDP-mannose <=> GDP-4-dehydro-6-deoxy-D-mannose + H2O (R00888, EC 4.2.1.47). Catalysed by GDPmannose 4,6-dehydratase: CSK29544_02484.
Step 2: GDP-4-dehydro-6-deoxy-D-mannose => GDP-L-fucose. GDP-L-fucose + NADP+ <=> GDP-4-dehydro-6-deoxy-D-mannose + NADPH + H+ (R05692, EC 1.1.1.271). Catalysed by GDP-L-fucose synthase: CSK29544_02485.

## UDP-GlcA/GalA biosynthesis, UDP-Glc => UDP-GlcA => UDP-GalA (module M00999, complete in this genome)
Step 1: UDP-glucose => UDP-glucuronate. UDP-glucose + H2O + 2 NAD+ <=> UDP-glucuronate + 2 NADH + 2 H+ (R00286, EC 1.1.1.22). Catalysed by UDPglucose 6-dehydrogenase: CSK29544_02833.
Step 2: UDP-glucuronate <=> UDP-D-galacturonate (R01385, EC 5.1.3.6). Catalysed by UDP-glucuronate 4-epimerase: CSK29544_02834.

## UDP-ManNAcA biosynthesis, UDP-GlcNAc => UDP-ManNAcA (module M01014, complete in this genome)
Step 1: UDP-N-acetyl-alpha-D-glucosamine <=> UDP-N-acetyl-D-mannosamine (R00420, EC 5.1.3.14). Catalysed by UDP-N-acetylglucosamine 2-epimerase (non-hydrolysing): CSK29544_00730.
Step 2: UDP-N-acetyl-D-mannosamine => UDP-N-acetyl-D-mannosaminouronate. UDP-N-acetyl-D-mannosamine + 2 NAD+ + H2O <=> UDP-N-acetyl-D-mannosaminouronate + 2 NADH + 2 H+ (R03317, EC 1.1.1.336). Catalysed by UDP-N-acetyl-D-mannosaminuronic acid dehydrogenase: CSK29544_00729.

## GDP-DDmanHep biosynthesis, sedoheptulose-7P => GDP-DDmanHep (module M01028, partly present)
Step 1: Sedoheptulose 7-phosphate <=> D-glycero-alpha-D-manno-Heptose 7-phosphate (R09769, EC 5.3.1.28). Catalysed by D-sedoheptulose 7-phosphate isomerase: CSK29544_00053.
Step 2: D-glycero-alpha-D-manno-Heptose 7-phosphate => D-glycero-alpha-D-manno-Heptose 1,7-bisphosphate. Reaction R09770. No gene is listed for this step.
Step 3: D-glycero-alpha-D-manno-Heptose 1,7-bisphosphate => D-glycero-alpha-D-manno-Heptose 1-phosphate. D-glycero-alpha-D-manno-Heptose 1,7-bisphosphate + H2O <=> D-glycero-alpha-D-manno-Heptose 1-phosphate + Orthophosphate (R09771, EC 3.1.3.83). Catalysed by D-glycero-D-manno-heptose 1,7-bisphosphate phosphatase: CSK29544_00066.
Step 4: D-glycero-alpha-D-manno-Heptose 1-phosphate => GDP-D-glycero-alpha-D-manno-heptose. Reaction R09772. No gene is listed for this step.

## Further reactions
  1,6-Anhydro-N-acetyl-beta-muramate => N-Acetylmuramic acid 6-phosphate. ATP + 1,6-Anhydro-N-acetyl-beta-muramate + H2O <=> ADP + N-Acetylmuramic acid 6-phosphate (R12755, EC 2.7.1.170). Catalysed by anhydro-N-acetylmuramic acid kinase: CSK29544_03284.
  N-Acetyl-D-glucosamine => N-Acetyl-D-glucosamine 6-phosphate. ATP + N-Acetyl-D-glucosamine <=> ADP + N-Acetyl-D-glucosamine 6-phosphate (R01201, EC 2.7.1.59). Catalysed by N-acetylglucosamine kinase: CSK29544_03572.
  UDP-glucose <=> UDP-alpha-D-galactose (R00291, EC 5.1.3.2). Catalysed by UDP-glucose 4-epimerase: CSK29544_03888.
  D-Glucose 1-phosphate => ADP-glucose. ATP + D-Glucose 1-phosphate <=> Diphosphate + ADP-glucose (R00948, EC 2.7.7.27). Catalysed by glucose-1-phosphate adenylyltransferase: CSK29544_01200.
  alpha-D-Glucose 6-phosphate <=> D-Fructose 6-phosphate (R13199, EC 5.3.1.9). Catalysed by glucose-6-phosphate isomerase: CSK29544_01353.
  D-Fructose => D-Fructose 6-phosphate. ATP + D-Fructose <=> ADP + D-Fructose 6-phosphate (R00760, EC 2.7.1.4). Catalysed by fructokinase: CSK29544_00508, CSK29544_04183.

## Modules complete in this genome
  CMP-KDO biosynthesis, ribulose-5P => CMP-KDO (M00063)
  ADP-LDmanHep biosynthesis, sedoheptulose-7P => ADP-LDmanHep (M00064)
  UDP-Glc biosynthesis, Glc => UDP-Glc (M00549)
  UDP-Gal biosynthesis, Gal => UDP-Gal (M00554)
  UDP-GlcNAc biosynthesis, prokaryotes, Fru-6P => UDP-GlcNAc (M00909)
  UDP-MurNAc biosynthesis, Fru-6P => UDP-MurNAc (M00995)
  GDP-L-Fuc biosynthesis, GDP-Man => GDP-L-Fuc (M01016)
  UDP-GlcA/GalA biosynthesis, UDP-Glc => UDP-GlcA => UDP-GalA (M00999)
  UDP-ManNAcA biosynthesis, UDP-GlcNAc => UDP-ManNAcA (M01014)
  dTDP-D-Fuc4NAc biosynthesis, Glc-1P => dTDP-D-Fuc4NAc (M01025)
  GDP-Man biosynthesis, Fru-6P => GDP-Man (M01000)
